Tyrosine metabolism in Paraprevotella clara YIT 11840
Subsystem of AGORA 1.03 Paraprevotella clara YIT 11840, a genome-scale metabolic model of Paraprevotella clara YIT 11840. It holds 5 reactions and 4 genes.

1. 3, 4-Dihydroxyphenylethyleneglycol:NAD+ Oxidoreductase, EC 1.1.1.1
   3,4-Dihydroxymandelaldehyde + proton + Nicotinamide adenine dinucleotide - reduced <-> 3,4-Dihydroxyphenylethyleneglycol + Nicotinamide adenine dinucleotide  (cytosol)
   Genes: g.27713.CDS.3384

2. Arogenate dehydrogenase (NAD+)
   L-Arogenate + Nicotinamide adenine dinucleotide <-> carbon dioxide + Nicotinamide adenine dinucleotide - reduced + L-tyrosine  (cytosol)
   Genes: 762968.3.peg.2402

3. Tyrosine Transaminase, EC 2.6.1.1, 2.6.1.5, 2.6.1.57
   2-Oxoglutarate + L-tyrosine <-> 3-(4-hydroxyphenyl)pyruvate + L-glutamate(1-)  (cytosol)
   Genes: 762968.3.peg.1331

4. prephenate dehydrogenase, EC 1.3.1.12
   Nicotinamide adenine dinucleotide + Prephenate -> 3-(4-hydroxyphenyl)pyruvate + carbon dioxide + Nicotinamide adenine dinucleotide - reduced  (cytosol)
   Genes: 762968.3.peg.2402

5. PrephenateNADP+ oxidoreductase(decarboxylating), EC 1.3.1.13
   Nicotinamide adenine dinucleotide phosphate + Prephenate -> 3-(4-hydroxyphenyl)pyruvate + carbon dioxide + Nicotinamide adenine dinucleotide phosphate - reduced  (cytosol)
   Genes: g.27713.CDS.2149